EMBL GEMs Corynebacterium halotolerans 307 CHAL: Tyrosine, Tryptophan, and Phenylalanine Metabolism
Organism: Corynebacterium halotolerans 307 CHAL
19 reactions and 18 genes.
The model file names no subsystems; reactions are grouped by the subsystem or pathway that their identifiers have in BiGG, VMH, KEGG or MetaCyc, so a group may be only a fragment of its pathway.

1. 3-deoxy-D-arabino-heptulosonate 7-phosphate synthetase (DDPA), EC 2.5.1.54
   D-Erythrose 4-phosphate + H2O + Phosphoenolpyruvate → 2-Dehydro-3-deoxy-D-arabino-heptonate 7-phosphate + Phosphate  (cytosol)
   Genes: WP_048741394.1 or WP_048744590.1

2. 3-dehydroquinate synthase (DHQS), EC 4.2.3.4
   2-Dehydro-3-deoxy-D-arabino-heptonate 7-phosphate → 3-Dehydroquinate + Phosphate  (cytosol)
   Genes: WP_082144567.1

3. 3-dehydroquinate dehydratase, irreversible (DHQTi), EC 4.2.1.10
   3-Dehydroquinate → 3-Dehydroshikimate + H2O  (cytosol)
   Genes: WP_082144566.1

4. Shikimate dehydrogenase (SHK3Dr), EC 1.1.1.282
   3-Dehydroshikimate + H+ + NADPH ⇌ NADP+ + Shikimate  (cytosol)
   Genes: WP_048743738.1

5. Shikimate kinase (SHKK), EC 2.7.1.71
   ATP + Shikimate → ADP + H+ + Shikimate 5-phosphate  (cytosol)
   Genes: WP_048743734.1

6. 3-phosphoshikimate 1-carboxyvinyltransferase (PSCVT), EC 2.5.1.19
   Phosphoenolpyruvate + Shikimate 5-phosphate ⇌ 5-O-(1-Carboxyvinyl)-3-phosphoshikimate + Phosphate  (cytosol)
   Genes: WP_082144475.1

7. Chorismate synthase (CHORS), EC 4.2.3.5
   5-O-(1-Carboxyvinyl)-3-phosphoshikimate → Chorismate + Phosphate  (cytosol)
   Genes: WP_048743736.1

8. Anthranilate synthase (ANS), EC 4.1.3.27
   Chorismate + L-Glutamine → Anthranilate + L-Glutamate + H+ + Pyruvate  (cytosol)
   Genes: WP_048744464.1

9. Anthranilate phosphoribosyltransferase (ANPRT), EC 2.4.2.18
   Anthranilate + 5-Phospho-alpha-D-ribose 1-diphosphate → Diphosphate + N-(5-Phospho-D-ribosyl)anthranilate  (cytosol)
   Genes: WP_048742204.1

10. Phosphoribosylanthranilate isomerase (irreversible) (PRAIi), EC 5.3.1.24
   N-(5-Phospho-D-ribosyl)anthranilate → 1-(2-Carboxyphenylamino)-1-deoxy-D-ribulose 5-phosphate  (cytosol)
   Genes: WP_048744473.1

11. Indole-3-glycerol-phosphate synthase (IGPS), EC 4.1.1.48
   1-(2-Carboxyphenylamino)-1-deoxy-D-ribulose 5-phosphate + H+ → C'-(3-Indolyl)-glycerol 3-phosphate + CO2 + H2O  (cytosol)
   Genes: WP_048744462.1

12. Tryptophan synthase (indoleglycerol phosphate) (TRPS1), EC 4.2.1.20
   C'-(3-Indolyl)-glycerol 3-phosphate + L-Serine → Glyceraldehyde 3-phosphate + H2O + L-Tryptophan  (cytosol)
   Genes: WP_048744459.1 and WP_048744663.1

13. Tryptophan synthase (indoleglycerol phosphate) (TRPS3), EC 4.2.1.20
   C'-(3-Indolyl)-glycerol 3-phosphate → Glyceraldehyde 3-phosphate + Indole  (cytosol)
   Genes: WP_048744459.1 and WP_048744663.1

14. Tryptophan synthase (indole) (TRPS2), EC 4.2.1.20
   Indole + L-Serine → H2O + L-Tryptophan  (cytosol)
   Genes: WP_048741757.1 or (WP_048744459.1 and WP_048744663.1)

15. Phenylalanine transaminase (PHETA1), EC 2.6.1.9
   2-Oxoglutarate + L-Phenylalanine ⇌ L-Glutamate + Phenylpyruvate  (cytosol)
   Genes: WP_048743330.1

16. Tyrosine transaminase (TYRTA), EC 2.6.1.1, 2.6.1.5, 2.6.1.57
   2-Oxoglutarate + L-Tyrosine ⇌ 3-(4-Hydroxyphenyl)pyruvate + L-Glutamate  (cytosol)
   Genes: WP_048743330.1

17. Chorismate mutase (CHORM), EC 5.4.99.5
   Chorismate → Prephenate  (cytosol)

18. Prephenate dehydrogenase (PPND), EC 1.3.1.12
   NAD+ + Prephenate → 3-(4-Hydroxyphenyl)pyruvate + CO2 + NADH  (cytosol)
   Genes: WP_048743280.1

19. Prephenate dehydratase (PPNDH), EC 4.2.1.91
   H+ + Prephenate → CO2 + H2O + Phenylpyruvate  (cytosol)
   Genes: WP_048739559.1

Genes: WP_048742204.1, WP_048744464.1, WP_048743736.1, WP_048741394.1, WP_048744590.1, WP_082144567.1, WP_082144566.1, WP_048744462.1, WP_048743330.1, WP_048743280.1, WP_048739559.1, WP_048744473.1, WP_082144475.1, WP_048743738.1, WP_048743734.1, WP_048744459.1, WP_048744663.1, WP_048741757.1